Pentose phosphate pathway in Escherichia coli O104 H4 str GOS1
Subsystem of AGORA2 Escherichia coli O104 H4 str GOS1, a genome-scale metabolic model of Escherichia coli O104 H4 str GOS1, version 2.01. It holds 32 reactions and 44 genes.

1. 5-dehydro-D-gluconate reductase, EC 1.1.1.69
   5-Dehydro-D-gluconate + H+ + NADPH <=> D-gluconate + NADP+  (cytosol)
   Genes: IQ3_RS0100905 or WP_000998695.1

2. Gluconate dehydratase, EC 4.2.1.39
   D-gluconate => 2-Dehydro-3-deoxy-D-gluconate + H2O  (cytosol)
   Genes: WP_001273741.1

3. gluconokinase, EC 2.7.1.12
   ATP + D-gluconate => 6-Phospho-D-gluconate + ADP + H+  (cytosol)
   Genes: (WP_000108330.1 or IQ3_RS0100915 or IQ3_RS0121165) or (WP_000108330.1 or IQ3_RS0121165 or IQ3_RS0100915)

4. 6-phosphogluconate dehydratase, EC 4.2.1.12
   6-Phospho-D-gluconate => 2-Dehydro-3-deoxy-D-gluconate 6-phosphate + H2O  (cytosol)
   Genes: 1038927.4.5250_2.peg

5. 2-dehydro-3-deoxy-phosphogluconate aldolase, EC 4.1.2.14
   2-Dehydro-3-deoxy-D-gluconate 6-phosphate => Glyceraldehyde 3-phosphate + Pyruvate  (cytosol)

6. 2-Deoxy-D-ribose-5-phosphate acetaldehyde-lyase, EC 4.1.2.4
   2-deoxy-D-ribose 5-phosphate(2-) <=> Acetaldehyde + Glyceraldehyde 3-phosphate  (cytosol)
   Genes: IQ3_RS0114060

7. Transaldolase, EC 2.2.1.2
   Glyceraldehyde 3-phosphate + Sedoheptulose 7-phosphate <=> D-Erythrose 4-phosphate + D-Fructose 6-phosphate  (cytosol)
   Genes: 1038927.4.2732_41.peg or 1038927.4.582_41.peg

8. Sedoheptulose 1,7-bisphosphate D-glyceraldehyde-3-phosphate-lyase, EC 4.1.2.13
   Sedoheptulose 1,7-bisphosphate <=> Dihydroxyacetone phosphate + D-Erythrose 4-phosphate  (cytosol)
   Genes: IQ3_RS0125340 or IQ3_RS0107420

9. Transketolase, EC 2.2.1.1
   D-Erythrose 4-phosphate + D-xylulose 5-phosphate(2-) <=> D-Fructose 6-phosphate + Glyceraldehyde 3-phosphate  (cytosol)
   Genes: 1038927.4.5071_42.peg or 1038927.4.581_42.peg

10. D-xylulose-5-phosphate:thiamin diphosphate glycolaldehydetransferase
   H+ + Thiamine diphosphate + D-xylulose 5-phosphate(2-) <=> alpha,beta-Dihydroxyethyl-ThDP + Glyceraldehyde 3-phosphate  (cytosol)
   Genes: WP_000006808.1

11. Transketolase, EC 2.2.1.1
   alpha-D-Ribose 5-phosphate + D-xylulose 5-phosphate(2-) <=> Glyceraldehyde 3-phosphate + Sedoheptulose 7-phosphate  (cytosol)
   Genes: 1038927.4.5071_42.peg or 1038927.4.581_42.peg

12. ATPSedoheptulose 7-phosphate 1-phosphotransferase, EC 2.7.1.11
   ATP + Sedoheptulose 7-phosphate => ADP + H+ + Sedoheptulose 1,7-bisphosphate  (cytosol)
   Genes: IQ3_RS0112115

13. Phosphogluconate Dehydrogenase, EC 1.1.1.351, 1.1.1.44
   6-Phospho-D-gluconate + NADP+ => CO2 + NADPH + D-ribulose 5-phosphate(2-)  (cytosol)
   Genes: 1038927.4.685_18.peg

14. Ribulose 5-Phosphate 3-Epimerase, EC 5.1.3.1
   D-ribulose 5-phosphate(2-) <=> D-xylulose 5-phosphate(2-)  (cytosol)
   Genes: IQ3_RS0121435 or WP_000816280.1

15. Ribose-5-Phosphate Isomerase, EC 5.3.1.6
   alpha-D-Ribose 5-phosphate <=> D-ribulose 5-phosphate(2-)  (cytosol)
   Genes: 1038927.4.4747_40.peg

16. Deoxyribokinase, EC 2.7.1.15
   ATP + 2-deoxy-D-ribose => 2-deoxy-D-ribose 5-phosphate(2-) + ADP + H+  (cytosol)
   Genes: WP_001300603.1 or WP_000160872.1 or IQ3_RS0111620 or WP_000350265.1 or IQ3_RS0104720

17. 2-Deoxy-D-Ribose 1-Phosphate 1, 5-Phosphomutase Ec:5.4.2.7
   2-Deoxy-D-ribose 1-phosphate <=> 2-deoxy-D-ribose 5-phosphate(2-)  (cytosol)
   Genes: (WP_000090635.1 or WP_000816471.1 or IQ3_RS0114050) or IQ3_RS0122390

18. beta-D-Glucose-6-phosphateNADP+ 1-oxoreductase, EC 1.1.1.49
   beta-D-glucose 6-phosphate + NADP+ <=> 6-phospho-D-glucono-1,5-lactone + H+ + NADPH  (cytosol)
   Genes: 1038927.4.5251_46.peg

19. 6-Phosphogluconolactonase, EC 3.1.1.31
   6-phospho-D-glucono-1,5-lactone + H2O => 6-Phospho-D-gluconate + H+  (cytosol)
   Genes: 1038927.4.2593_32.peg

20. glucose 6-phosphate dehydrogenase
   D-Glucose 6-phosphate + NADP+ => 6-phospho-D-glucono-1,5-lactone + H+ + NADPH  (cytosol)
   Genes: 1038927.4.5251_46.peg

21. Glucose dehydrogenase (ubiquinone-8 as acceptor), periplasmatic
   D-glucose [periplasm] + H2O [periplasm] + Ubiquinone-8 [cytosol] => D-gluconate [periplasm] + H+ [periplasm] + Ubiquinol-8 [cytosol]

22. beta-D-Glucose:quinone 1-oxoreductase (menaquinone)
   beta D-glucose + Menaquinone 8 <=> Gluconolactone + Menaquinol 8  (cytosol)
   Genes: 1038927.4.1123_17.peg

23. beta-D-Glucose:quinone 1-oxoreductase (ubiquinone), irreversible
   beta D-glucose + Ubiquinone-8 => Gluconolactone + Ubiquinol-8  (cytosol)
   Genes: 1038927.4.1123_17.peg

24. ATP:Sedoheptulose 1-Phosphotransferase, EC 2.7.1.3
   Sedoheptulose + ATP <=> Sedoheptulose 1-phosphate + ADP + H+  (cytosol)
   Genes: IQ3_RS0103250

25. L-idonate 5-dehydrogenase, EC 1.1.1.264
   5-Dehydro-D-gluconate + H+ + NADH <=> L-Idonate + NAD+  (cytosol)
   Genes: (WP_001197416.1 or IQ3_RS0100910) or (IQ3_RS0100910 or WP_001197416.1)

26. L-indonate 5-dehydrogenase (NADP), EC 1.1.1.264
   5-Dehydro-D-gluconate + H+ + NADPH => L-Idonate + NADP+  (cytosol)
   Genes: (IQ3_RS0100910 or WP_001197416.1) or (IQ3_RS0100910 or WP_001197416.1)

27. Phosphopentomutase, EC 5.4.2.-, 5.4.2.2, 5.4.2.7
   alpha-D-Ribose 1-phosphate <=> alpha-D-Ribose 5-phosphate  (cytosol)
   Genes: (WP_000816471.1 or IQ3_RS0114050 or WP_000090635.1) or (IQ3_RS0115340 or WP_000775799.1) or IQ3_RS0122390

28. Phosphoribosylpyrophosphate Synthetase, EC 2.7.6.1
   ATP + alpha-D-Ribose 5-phosphate <=> AMP + H+ + 5-Phospho-alpha-D-ribose 1-diphosphate  (cytosol)
   Genes: IQ3_RS0116905 or WP_001298109.1

29. Ribokinase, EC 2.7.1.15
   ATP + D-ribose => ADP + H+ + alpha-D-Ribose 5-phosphate  (cytosol)
   Genes: IQ3_RS0104720 or WP_000350265.1 or WP_000160872.1 or WP_001300603.1 or IQ3_RS0111620

30. D-Ribulokinase, EC 2.7.1.47
   ATP + D-ribulose => ADP + H+ + D-ribulose 5-phosphate(2-)  (cytosol)
   Genes: (IQ3_RS0105425 or WP_000951795.1) or (IQ3_RS0107455 or WP_001195605.1)

31. L-ribulokinase (L-ribulose), EC 2.7.1.16
   ATP + L-Ribulose => ADP + H+ + L-Ribulose 5-phosphate  (cytosol)
   Genes: IQ3_RS0105425 or WP_000951795.1

32. Xylulokinase, EC 2.7.1.17
   ATP + D-xylulose => ADP + H+ + D-xylulose 5-phosphate(2-)  (cytosol)
   Genes: IQ3_RS0117450